1391726.3 (emmamglass/PATHGENN): Lysine degradation
Organism: Helicobacter pylori 26695-1
3 reactions.
The model file names no subsystems; reactions are grouped by the subsystem or pathway that their identifiers have in BiGG, VMH, KEGG or MetaCyc, so a group may be only a fragment of its pathway.

reaction | equation | compartment | EC | gene rule | PMID
rxn00321_c: L-Lysine 2,3-aminomutase | L-Lysine → L-beta-Lysine | cytosol | 5.4.3.2 | - | -
rxn02344_c: (3S)-3,6-Diaminohexanoate 5,6-aminomutase | L-beta-Lysine → (3S,5S)-3,5-Diaminocaproate | cytosol | 5.4.3.3 | - | -
rxn02403_c: L-erythro-3,5-diaminohexanoate:NAD+ oxidoreductase (deaminating) | H2O + NAD + (3S,5S)-3,5-Diaminocaproate → (S)-5-Amino-3-oxohexanoate + NADH + NH3 + H+ | cytosol | 1.4.1.11 | - | -